Fatty acid synthesis in Limosilactobacillus reuteri
Subsystem of Lreu_ca_gp (Lactobacillus_reuteri_MM41A_GEM), a genome-scale metabolic model of Limosilactobacillus reuteri. It holds 19 reactions and 4 genes.
The model file names no subsystems; reactions are grouped by the subsystem or pathway that their identifiers have in BiGG, VMH, KEGG or MetaCyc, so a group may be only a fragment of its pathway.

1. Fatty acid biosynthesis (n-C10:0)
   Acetoacetyl-ACP + 11 H+ + 3 Malonyl-[acyl-carrier protein] + 8 NADPH => 3 Acyl carrier protein + 3 CO2 + Decanoyl-ACP (n-C10:0ACP) + 4 H2O + 8 NADP+  (cytosol)
   Genes: G_MBLCLPDI_01084

2. Fatty acid biosynthesis (n-C12:0)
   Decanoyl-ACP (n-C10:0ACP) + 3 H+ + Malonyl-[acyl-carrier protein] + 2 NADPH => Acyl carrier protein + CO2 + Dodecanoyl-ACP (n-C12:0ACP) + H2O + 2 NADP+  (cytosol)
   Genes: G_MBLCLPDI_01084

3. Fatty acid biosynthesis (n-C14:0)
   Dodecanoyl-ACP (n-C12:0ACP) + 3 H+ + Malonyl-[acyl-carrier protein] + 2 NADPH => Acyl carrier protein + CO2 + H2O + Myristoyl-ACP (n-C14:0ACP) + 2 NADP+  (cytosol)
   Genes: G_MBLCLPDI_01084

4. Fatty acid biosynthesis (n-C16:0)
   3 H+ + Malonyl-[acyl-carrier protein] + Myristoyl-ACP (n-C14:0ACP) + 2 NADPH => Acyl carrier protein + CO2 + H2O + 2 NADP+ + Palmitoyl-ACP (n-C16:0ACP)  (cytosol)
   Genes: G_MBLCLPDI_01084

5. Fatty acid biosynthesis (n-C18:0)
   3 H+ + Malonyl-[acyl-carrier protein] + 2 NADPH + Palmitoyl-ACP (n-C16:0ACP) => Acyl carrier protein + CO2 + H2O + 2 NADP+ + Octadecanoyl-ACP (n-C18:0ACP)  (cytosol)
   Genes: G_MBLCLPDI_01084

6. Fatty acid biosynthesis (n-C18:1)
   2 H+ + Malonyl-[acyl-carrier protein] + NADPH + Palmitoyl-ACP (n-C16:0ACP) => Acyl carrier protein + CO2 + H2O + NADP+ + Cis-octadec-11-enoyl-[acyl-carrier protein] (n-C18:1)  (cytosol)
   Genes: G_MBLCLPDI_01084

7. KAS HP2
   2 H+ + Malonyl-[acyl-carrier protein] + NADPH + Palmitoyl-ACP (n-C16:0ACP) => (R)-3-Hydroxyoctadecanoyl-[acyl-carrier protein] + Acyl carrier protein + CO2 + NADP+  (cytosol)
   Genes: G_MBLCLPDI_01084

8. Fatty acid biosynthesis (n-C16:1)
   2 H+ + Malonyl-[acyl-carrier protein] + Myristoyl-ACP (n-C14:0ACP) + NADPH => Acyl carrier protein + CO2 + H2O + Cis-hexadec-9-enoyl-[acyl-carrier protein] (n-C16:1) + NADP+  (cytosol)
   Genes: G_MBLCLPDI_01084

9. KAS HP
   2 H+ + Malonyl-[acyl-carrier protein] + Myristoyl-ACP (n-C14:0ACP) + NADPH => R-3-hydroxypalmitoyl-[acyl-carrier protein] + Acyl carrier protein + CO2 + NADP+  (cytosol)
   Genes: G_MBLCLPDI_01084

10. Fatty acid biosynthesis (n-C14:1)
   Dodecanoyl-ACP (n-C12:0ACP) + 2 H+ + Malonyl-[acyl-carrier protein] + NADPH => Acyl carrier protein + CO2 + H2O + NADP+ + Cis-tetradec-7-enoyl-[acyl-carrier protein] (n-C14:1)  (cytosol)
   Genes: G_MBLCLPDI_01084

11. B-ketoacyl synthetase (Iso-C14:0), EC 2.3.1.41
   14 H+ + 5 Malonyl-CoA + 10 NADPH + Isobutyryl-CoA => 5 CO2 + 6 CoA + 4 H2O + 10 NADP+ + Fatty acid (Iso-C14:0)  (cytosol)
   Genes: (G_MBLCLPDI_01077 and G_MBLCLPDI_01083 and G_MBLCLPDI_01084) or (G_MBLCLPDI_01081 and G_MBLCLPDI_01083 and G_MBLCLPDI_01084)

12. B-ketoacyl synthetase (Iso-C17:0), EC 2.3.1.41
   17 H+ + 6 Malonyl-CoA + 12 NADPH + Isovaleryl-CoA => 6 CO2 + 7 CoA + 5 H2O + 12 NADP+ + Fatty acid (Iso-C17:0)  (cytosol)
   Genes: (G_MBLCLPDI_01077 and G_MBLCLPDI_01083 and G_MBLCLPDI_01084) or (G_MBLCLPDI_01081 and G_MBLCLPDI_01083 and G_MBLCLPDI_01084)

13. B-ketoacyl synthetase (Anteiso-C17:0), EC 2.3.1.41
   17 H+ + 6 Malonyl-CoA + 12 NADPH + 2-Methylbutanoyl-CoA => 6 CO2 + 7 CoA + 5 H2O + 12 NADP+ + Fatty acid (Anteiso-C17:0)  (cytosol)
   Genes: (G_MBLCLPDI_01077 and G_MBLCLPDI_01083 and G_MBLCLPDI_01084) or (G_MBLCLPDI_01081 and G_MBLCLPDI_01083 and G_MBLCLPDI_01084)

14. B-ketoacyl synthetase (octadecanoate), EC 2.3.1.41
   Acetyl-CoA + 23 H+ + 8 Malonyl-CoA + 16 NADPH => 8 CO2 + 9 CoA + 7 H2O + 16 NADP+ + Octadecanoate (n-C18:0)  (cytosol)
   Genes: (G_MBLCLPDI_01077 and G_MBLCLPDI_01083 and G_MBLCLPDI_01084) or (G_MBLCLPDI_01081 and G_MBLCLPDI_01083 and G_MBLCLPDI_01084)

15. B-ketoacyl synthetase (n-C18:1)
   Acetyl-CoA + 22 H+ + 8 Malonyl-CoA + 15 NADPH => 8 CO2 + 9 CoA + 7 H2O + 15 NADP+ + Octadecenoate (n-C18:1)  (cytosol)
   Genes: (G_MBLCLPDI_01077 and G_MBLCLPDI_01083 and G_MBLCLPDI_01084) or (G_MBLCLPDI_01081 and G_MBLCLPDI_01083 and G_MBLCLPDI_01084)

16. B-ketoacyl synthetase (Iso-C15:0), EC 2.3.1.41
   14 H+ + 5 Malonyl-CoA + 10 NADPH + Isovaleryl-CoA => 5 CO2 + 6 CoA + 4 H2O + 10 NADP+ + Fatty acid (Iso-C15:0)  (cytosol)
   Genes: (G_MBLCLPDI_01077 and G_MBLCLPDI_01083 and G_MBLCLPDI_01084) or (G_MBLCLPDI_01081 and G_MBLCLPDI_01083 and G_MBLCLPDI_01084)

17. B-ketoacyl synthetase (Anteiso-C15:0), EC 2.3.1.41
   14 H+ + 5 Malonyl-CoA + 10 NADPH + 2-Methylbutanoyl-CoA => 5 CO2 + 6 CoA + 4 H2O + 10 NADP+ + Fatty acid (Anteiso-C15:0)  (cytosol)
   Genes: (G_MBLCLPDI_01077 and G_MBLCLPDI_01083 and G_MBLCLPDI_01084) or (G_MBLCLPDI_01081 and G_MBLCLPDI_01083 and G_MBLCLPDI_01084)

18. B-ketoacyl synthetase (Iso-C16:0), EC 2.3.1.41
   17 H+ + 6 Malonyl-CoA + 12 NADPH + Isobutyryl-CoA => 6 CO2 + 7 CoA + 5 H2O + 12 NADP+ + Fatty acid (iso-C16:0)  (cytosol)
   Genes: (G_MBLCLPDI_01077 and G_MBLCLPDI_01083 and G_MBLCLPDI_01084) or (G_MBLCLPDI_01081 and G_MBLCLPDI_01083 and G_MBLCLPDI_01084)

19. B-ketoacyl synthetase (n-C16:1)
   Acetyl-CoA + 19 H+ + 7 Malonyl-CoA + 13 NADPH => 7 CO2 + 8 CoA + 6 H2O + Hexadecenoate (n-C16:1) + 13 NADP+  (cytosol)
   Genes: (G_MBLCLPDI_01077 and G_MBLCLPDI_01083 and G_MBLCLPDI_01084) or (G_MBLCLPDI_01081 and G_MBLCLPDI_01083 and G_MBLCLPDI_01084)

Genes: G_MBLCLPDI_01084, G_MBLCLPDI_01077, G_MBLCLPDI_01083, G_MBLCLPDI_01081